Pathway: Carbon metabolism - Flagellimonas rhodophyticola
KEGG pathway frh01200
Organism: Flagellimonas rhodophyticola (Prokaryotes > Bacteria > Bacteroidota > Flagellimonas)
Projected from a reference pathway through KEGG orthologs, so not all of it need apply to this organism.
Only part of this genome's gene assignments is listed here.
Class: Pathway map

Carbon metabolism is the most basic aspect of life. This map presents an overall view of central carbon metabolism, where the number of carbons is shown for each compound denoted by a circle, excluding a cofactor (CoA, CoM, THF, or THMPT) that is replaced by an asterisk. The map contains carbon utilization pathways of glycolysis (map00010), pentose phosphate pathway (map00030), and citrate cycle (map00020), and six known carbon fixation pathways (map00710 and map00720) as well as some pathways of methane metabolism (map00680). The six carbon fixation pathways are: (1) reductive pentose phosphate cycle (Calvin cycle) in plants and cyanobacteria that perform oxygenic photosynthesis, (2) reductive citrate cycle in photosynthetic green sulfur bacteria and some chemolithoautotrophs, (3) 3-hydroxypropionate bi-cycle in photosynthetic green nonsulfur bacteria, two variants of 4-hydroxybutyrate pathways in Crenarchaeota called (4) hydroxypropionate-hydroxybutyrate cycle and (5) dicarboxylate-hydroxybutyrate cycle, and (6) reductive acetyl-CoA pathway in methanogenic bacteria.

Glycine cleavage system (module M00621, partly present):
(1) Glycine + Lipoylprotein => [Protein]-S8-aminomethyldihydrolipoyllysine + CO2. Reaction R03425.
(2) [Protein]-S8-aminomethyldihydrolipoyllysine + Tetrahydrofolate <=> Dihydrolipoylprotein + 5,10-Methylenetetrahydrofolate + Ammonia (R04125, EC 2.1.2.10). Catalysed by glycine cleavage system T protein (aminomethyltransferase): gcvT (ACOKFG_09320).
(3) Dihydrolipoylprotein => Lipoylprotein. Dihydrolipoylprotein + NAD+ <=> Lipoylprotein + NADH + H+ (R03815, EC 1.8.1.4). Catalysed by dihydrolipoyl dehydrogenase: lpdA (ACOKFG_09045), lpdA (ACOKFG_12590).
(4) From the substrate of step 2: Glycine + Tetrahydrofolate => Ammonia + 5,10-Methylenetetrahydrofolate. Glycine + Tetrahydrofolate + NAD+ <=> 5,10-Methylenetetrahydrofolate + Ammonia + CO2 + NADH + H+ (R01221, EC 1.4.1.27). Catalysed by dihydrolipoyl dehydrogenase: lpdA; glycine cleavage system T protein (aminomethyltransferase): gcvT.

Pentose phosphate pathway, oxidative phase, glucose-6P => ribulose-5P (module M00006, partly present):
(1) beta-D-Glucose 6-phosphate => D-Glucono-1,5-lactone 6-phosphate. Reaction R02736 or R10907.
(2) D-Glucono-1,5-lactone 6-phosphate => 6-Phospho-D-gluconate. Reaction R02035.
(3) 6-Phospho-D-gluconate => D-Ribulose 5-phosphate. 6-Phospho-D-gluconate + NADP+ <=> D-Ribulose 5-phosphate + CO2 + NADPH + H+ (R01528, EC 1.1.1.44). Catalysed by 6-phosphogluconate dehydrogenase: gndA (ACOKFG_13570). Alternatively: 6-Phospho-D-gluconate + NAD+ <=> D-Ribulose 5-phosphate + CO2 + NADH + H+ (R10221, EC 1.1.1.343). Catalysed by 6-phosphogluconate dehydrogenase: gndA.

Further reactions:
- Acetyl-CoA => Malonyl-CoA. ATP + Acetyl-CoA + HCO3- <=> ADP + Orthophosphate + Malonyl-CoA (R00742, EC 6.4.1.2). Catalysed by acetyl-CoA carboxylase, biotin carboxylase subunit: accC (ACOKFG_02565); acetyl-CoA carboxylase carboxyl transferase subunit beta: accD (ACOKFG_07440).
- (R)-Methylmalonyl-CoA <=> Succinyl-CoA (R00833, EC 5.4.99.2). Catalysed by methylmalonyl-CoA mutase: scpA (ACOKFG_09640).
- Fumarate <=> (S)-Malate. (S)-Malate <=> Fumarate + H2O (R01082, EC 4.2.1.2). Catalysed by fumarate hydratase, class II: fumC (ACOKFG_10785).
- Acetoacetyl-CoA <=> Acetyl-CoA. 2 Acetyl-CoA <=> CoA + Acetoacetyl-CoA (R00238, EC 2.3.1.9). Catalysed by acetyl-CoA C-acetyltransferase: ACOKFG_09370.
- Succinate <=> Succinyl-CoA. ATP + Succinate + CoA <=> ADP + Orthophosphate + Succinyl-CoA (R00405, EC 6.2.1.5). Catalysed by succinyl-CoA synthetase alpha subunit: sucD (ACOKFG_11250); succinyl-CoA synthetase beta subunit: sucC (ACOKFG_14555).
- 3-Phospho-D-glyceroyl phosphate <=> D-Glyceraldehyde 3-phosphate. D-Glyceraldehyde 3-phosphate + Orthophosphate + NAD+ <=> 3-Phospho-D-glyceroyl phosphate + NADH + H+ (R01061, EC 1.2.1.12). Catalysed by glyceraldehyde 3-phosphate dehydrogenase (phosphorylating): ACOKFG_13260.
- D-Glyceraldehyde 3-phosphate <=> Glycerone phosphate (R01015, EC 5.3.1.1). Catalysed by triosephosphate isomerase (TIM): tpiA (ACOKFG_15215).
- D-Fructose 6-phosphate => D-Fructose 1,6-bisphosphate. ATP + D-Fructose 6-phosphate <=> ADP + D-Fructose 1,6-bisphosphate (R00756, EC 2.7.1.11). Catalysed by 6-phosphofructokinase 1: pfkA (ACOKFG_10040).
- Phosphoenolpyruvate => Pyruvate. ATP + Pyruvate <=> ADP + Phosphoenolpyruvate (R00200, EC 2.7.1.40). Catalysed by pyruvate kinase: pyk (ACOKFG_02190).
- Acetate => Acetyl-CoA. ATP + Acetate + CoA <=> AMP + Diphosphate + Acetyl-CoA (R00235, EC 6.2.1.1). Catalysed by acetyl-CoA synthetase: acs (ACOKFG_10385).
- 3-Phosphonooxypyruvate => O-Phospho-L-serine. O-Phospho-L-serine + 2-Oxoglutarate <=> 3-Phosphonooxypyruvate + L-Glutamate (R04173, EC 2.6.1.52). Catalysed by phosphoserine aminotransferase: serC (ACOKFG_11100).
- Pyruvate => Acetyl-CoA. Pyruvate + CoA + NAD+ <=> Acetyl-CoA + CO2 + NADH + H+ (R00209, EC 1.2.1.104). Catalysed by dihydrolipoyl dehydrogenase: lpdA.
- 2-Oxoglutarate => Succinyl-CoA. 2-Oxoglutarate + CoA + NAD+ <=> Succinyl-CoA + CO2 + NADH + H+ (R08549, EC 1.2.1.105). Catalysed by dihydrolipoyl dehydrogenase: lpdA; 2-oxoglutarate dehydrogenase E2 component (dihydrolipoamide succinyltransferase): odhB (ACOKFG_06035).
- L-Serine => Ammonia + Pyruvate. L-Serine <=> Pyruvate + Ammonia (R00220, EC 4.3.1.19). Catalysed by threonine dehydratase: ilvA (ACOKFG_12405).
